A KEGG organism pathway
Organism: Enterococcus cecorum (Prokaryotes > Bacteria > Bacilli > Enterococcus)
The steps and any description are KEGG's general ones. This genome's genes are matched to them by orthology.

[Reaction sequence 1]
Step 1: Pyruvate => (S)-2-Acetolactate. (S)-2-Acetolactate + CO2 <=> 2 Pyruvate (R00226, EC 2.2.1.6). Catalysed by acetolactate synthase I/II/III large subunit: budB (NCTC12421_00477), ilvB (NCTC12421_01541); acetolactate synthase I/III small subunit: ilvH (NCTC12421_01540).
Step 2: (S)-2-Acetolactate <=> 3-Hydroxy-3-methyl-2-oxobutanoic acid (R05071, EC 1.1.1.86). Catalysed by ketol-acid reductoisomerase: ilvC (NCTC12421_01539).
Step 3: 3-Hydroxy-3-methyl-2-oxobutanoic acid => (R)-2,3-Dihydroxy-3-methylbutanoate. (R)-2,3-Dihydroxy-3-methylbutanoate + NADP+ <=> 3-Hydroxy-3-methyl-2-oxobutanoic acid + NADPH + H+ (R04440, EC 1.1.1.86). Catalysed by ketol-acid reductoisomerase: ilvC.
* Alternative to steps 2-3: (S)-2-Acetolactate => (R)-2,3-Dihydroxy-3-methylbutanoate. (R)-2,3-Dihydroxy-3-methylbutanoate + NADP+ <=> (S)-2-Acetolactate + NADPH + H+ (R04439, EC 1.1.1.86). Catalysed by ketol-acid reductoisomerase: ilvC.
Step 4: (R)-2,3-Dihydroxy-3-methylbutanoate => 3-Methyl-2-oxobutanoic acid. (R)-2,3-Dihydroxy-3-methylbutanoate <=> 3-Methyl-2-oxobutanoic acid + H2O (R04441, EC 4.2.1.9). Catalysed by dihydroxy-acid dehydratase: ilvD (NCTC12421_01542).
Step 5: 3-Methyl-2-oxobutanoic acid <=> L-Valine. L-Valine + 2-Oxoglutarate <=> 3-Methyl-2-oxobutanoic acid + L-Glutamate (R01214, EC 2.6.1.42). Catalysed by branched-chain amino acid aminotransferase: ilvE (NCTC12421_00597).
Step 6: New starting compound: 2-Oxobutanoate => (S)-2-Aceto-2-hydroxybutanoate. Pyruvate + 2-Oxobutanoate <=> (S)-2-Aceto-2-hydroxybutanoate + CO2 (R08648, EC 2.2.1.6). Catalysed by acetolactate synthase I/II/III large subunit: budB, ilvB; acetolactate synthase I/III small subunit: ilvH.
Step 7: (S)-2-Aceto-2-hydroxybutanoate <=> (R)-3-Hydroxy-3-methyl-2-oxopentanoate (R05069, EC 1.1.1.86). Catalysed by ketol-acid reductoisomerase: ilvC.
Step 8: (R)-3-Hydroxy-3-methyl-2-oxopentanoate => (R)-2,3-Dihydroxy-3-methylpentanoate. (R)-2,3-Dihydroxy-3-methylpentanoate + NADP+ <=> (R)-3-Hydroxy-3-methyl-2-oxopentanoate + NADPH + H+ (R05068, EC 1.1.1.86). Catalysed by ketol-acid reductoisomerase: ilvC.
Step 9: (R)-2,3-Dihydroxy-3-methylpentanoate => (S)-3-Methyl-2-oxopentanoic acid. (R)-2,3-Dihydroxy-3-methylpentanoate <=> (S)-3-Methyl-2-oxopentanoic acid + H2O (R05070, EC 4.2.1.9). Catalysed by dihydroxy-acid dehydratase: ilvD.
Step 10: (S)-3-Methyl-2-oxopentanoic acid <=> L-Isoleucine. L-Isoleucine + 2-Oxoglutarate <=> (S)-3-Methyl-2-oxopentanoic acid + L-Glutamate (R02199, EC 2.6.1.42). Catalysed by branched-chain amino acid aminotransferase: ilvE.

[Reaction sequence 2]
Step 1: 5-Phospho-alpha-D-ribose 1-diphosphate => 1-(5-Phospho-D-ribosyl)-ATP. 1-(5-Phospho-D-ribosyl)-ATP + Diphosphate <=> ATP + 5-Phospho-alpha-D-ribose 1-diphosphate (R01071, EC 2.4.2.17). Catalysed by ATP phosphoribosyltransferase: hisG (NCTC12421_00910).
Step 2: 1-(5-Phospho-D-ribosyl)-ATP => Phosphoribosyl-AMP. 1-(5-Phospho-D-ribosyl)-ATP + H2O <=> Phosphoribosyl-AMP + Diphosphate (R04035, EC 3.6.1.31). Catalysed by phosphoribosyl-AMP cyclohydrolase / phosphoribosyl-ATP pyrophosphohydrolase: hisE (NCTC12421_00917).
Step 3: Phosphoribosyl-AMP => 5-(5-Phospho-D-ribosylaminoformimino)-1-(5-phosphoribosyl)-imidazole-4-carboxamide. Phosphoribosyl-AMP + H2O <=> 5-(5-Phospho-D-ribosylaminoformimino)-1-(5-phosphoribosyl)-imidazole-4-carboxamide (R04037, EC 3.5.4.19). Catalysed by phosphoribosyl-AMP cyclohydrolase / phosphoribosyl-ATP pyrophosphohydrolase: hisE.
Step 4: 5-(5-Phospho-D-ribosylaminoformimino)-1-(5-phosphoribosyl)-imidazole-4-carboxamide <=> N-(5'-Phospho-D-1'-ribulosylformimino)-5-amino-1-(5''-phospho-D-ribosyl)-4-imidazolecarboxamide (R04640, EC 5.3.1.16). Catalysed by phosphoribosylformimino-5-aminoimidazole carboxamide ribotide isomerase: hisA (NCTC12421_00915).
Step 5: N-(5'-Phospho-D-1'-ribulosylformimino)-5-amino-1-(5''-phospho-D-ribosyl)-4-imidazolecarboxamide => D-erythro-1-(Imidazol-4-yl)glycerol 3-phosphate. N-(5'-Phospho-D-1'-ribulosylformimino)-5-amino-1-(5''-phospho-D-ribosyl)-4-imidazolecarboxamide + L-Glutamine <=> D-erythro-1-(Imidazol-4-yl)glycerol 3-phosphate + 1-(5'-Phosphoribosyl)-5-amino-4-imidazolecarboxamide + L-Glutamate (R04558, EC 4.3.2.10). Catalysed by imidazole glycerol-phosphate synthase subunit HisF: hisF (NCTC12421_00916); imidazole glycerol-phosphate synthase subunit HisH: hisH1 (NCTC12421_00914).
Step 6: D-erythro-1-(Imidazol-4-yl)glycerol 3-phosphate => 3-(Imidazol-4-yl)-2-oxopropyl phosphate. D-erythro-1-(Imidazol-4-yl)glycerol 3-phosphate <=> 3-(Imidazol-4-yl)-2-oxopropyl phosphate + H2O (R03457, EC 4.2.1.19). Catalysed by imidazoleglycerol-phosphate dehydratase: hisB (NCTC12421_00913).
Step 7: 3-(Imidazol-4-yl)-2-oxopropyl phosphate => L-Histidinol phosphate. L-Histidinol phosphate + 2-Oxoglutarate <=> 3-(Imidazol-4-yl)-2-oxopropyl phosphate + L-Glutamate (R03243, EC 2.6.1.9). Catalysed by histidinol-phosphate aminotransferase: hisC (NCTC12421_00912).
Step 8: L-Histidinol phosphate => L-Histidinol. L-Histidinol phosphate + H2O <=> L-Histidinol + Orthophosphate (R03013, EC 3.1.3.15). Catalysed by histidinol-phosphatase (PHP family): NCTC12421_01735, NCTC12421_02486.
Step 9: L-Histidinol => L-Histidinal. L-Histidinol + NAD+ <=> L-Histidinal + NADH + H+ (R03012, EC 1.1.1.23). Catalysed by histidinol dehydrogenase: hisD (NCTC12421_00911).
Step 10: L-Histidinal => L-Histidine. L-Histidinal + H2O + NAD+ <=> L-Histidine + NADH + H+ (R01163, EC 1.1.1.23). Catalysed by histidinol dehydrogenase: hisD.

[Reaction sequence 3]
Step 1: Chorismate => Anthranilate. Chorismate + Ammonia <=> Anthranilate + Pyruvate + H2O (R00985, EC 4.1.3.27). Catalysed by anthranilate synthase component I: trpE (NCTC12421_01970); anthranilate synthase component II: carA_2 (NCTC12421_01971). Alternatively: Chorismate + L-Glutamine <=> Anthranilate + Pyruvate + L-Glutamate (R00986, EC 4.1.3.27). Catalysed by anthranilate synthase component I: trpE; anthranilate synthase component II: carA_2.
Step 2: Anthranilate => N-(5-Phospho-D-ribosyl)anthranilate. N-(5-Phospho-D-ribosyl)anthranilate + Diphosphate <=> Anthranilate + 5-Phospho-alpha-D-ribose 1-diphosphate (R01073, EC 2.4.2.18). Catalysed by anthranilate phosphoribosyltransferase: trpD2 (NCTC12421_01972).
Step 3: N-(5-Phospho-D-ribosyl)anthranilate <=> 1-(2-Carboxyphenylamino)-1-deoxy-D-ribulose 5-phosphate (R03509, EC 5.3.1.24). Catalysed by phosphoribosylanthranilate isomerase: trpF (NCTC12421_01974).
Step 4: 1-(2-Carboxyphenylamino)-1-deoxy-D-ribulose 5-phosphate => Indoleglycerol phosphate. 1-(2-Carboxyphenylamino)-1-deoxy-D-ribulose 5-phosphate <=> Indoleglycerol phosphate + CO2 + H2O (R03508, EC 4.1.1.48). Catalysed by indole-3-glycerol phosphate synthase: trpC (NCTC12421_01973).
Step 5: Indoleglycerol phosphate => L-Tryptophan. L-Serine + Indoleglycerol phosphate <=> L-Tryptophan + D-Glyceraldehyde 3-phosphate + H2O (R02722, EC 4.2.1.20). Catalysed by tryptophan synthase alpha chain: trpA (NCTC12421_01976); tryptophan synthase beta chain: trpB (NCTC12421_01975).

[Reaction sequence 4]
Step 1: Glycerone phosphate <=> D-Glyceraldehyde 3-phosphate. D-Glyceraldehyde 3-phosphate <=> Glycerone phosphate (R01015, EC 5.3.1.1). Catalysed by triosephosphate isomerase (TIM): tpiA (NCTC12421_00820).
Step 2: D-Glyceraldehyde 3-phosphate <=> 3-Phospho-D-glyceroyl phosphate. D-Glyceraldehyde 3-phosphate + Orthophosphate + NAD+ <=> 3-Phospho-D-glyceroyl phosphate + NADH + H+ (R01061, EC 1.2.1.12). Catalysed by glyceraldehyde 3-phosphate dehydrogenase (phosphorylating): gap (NCTC12421_00818).
Step 3: 3-Phospho-D-glyceroyl phosphate <=> 3-Phospho-D-glycerate. ATP + 3-Phospho-D-glycerate <=> ADP + 3-Phospho-D-glyceroyl phosphate (R01512, EC 2.7.2.3). Catalysed by phosphoglycerate kinase: pgk (NCTC12421_00819).
Step 4: 3-Phospho-D-glycerate <=> 2-Phospho-D-glycerate. 2-Phospho-D-glycerate <=> 3-Phospho-D-glycerate (R01518, EC 5.4.2.11). Catalysed by 2,3-bisphosphoglycerate-dependent phosphoglycerate mutase: gpmA_1 (NCTC12421_00241).
Step 5: 2-Phospho-D-glycerate <=> Phosphoenolpyruvate. 2-Phospho-D-glycerate <=> Phosphoenolpyruvate + H2O (R00658, EC 4.2.1.11). Catalysed by enolase 1/2/3: eno (NCTC12421_00821).
Step 6: Phosphoenolpyruvate => Pyruvate. ATP + Pyruvate <=> ADP + Phosphoenolpyruvate (R00200, EC 2.7.1.40). Catalysed by pyruvate kinase: pyk (NCTC12421_01601).

[Reaction sequence 5]
Step 1: L-Aspartate => 4-Phospho-L-aspartate. ATP + L-Aspartate <=> ADP + 4-Phospho-L-aspartate (R00480, EC 2.7.2.4). Catalysed by aspartate kinase: thrA (NCTC12421_00702).
Step 2: 4-Phospho-L-aspartate => L-Aspartate 4-semialdehyde. L-Aspartate 4-semialdehyde + Orthophosphate + NADP+ <=> 4-Phospho-L-aspartate + NADPH + H+ (R02291, EC 1.2.1.11). Catalysed by aspartate-semialdehyde dehydrogenase: asd (NCTC12421_01715).
Step 3: L-Aspartate 4-semialdehyde => L-Homoserine. L-Homoserine + NAD+ <=> L-Aspartate 4-semialdehyde + NADH + H+ (R01773, EC 1.1.1.3). Catalysed by homoserine dehydrogenase: hom (NCTC12421_00896). Alternatively: L-Homoserine + NADP+ <=> L-Aspartate 4-semialdehyde + NADPH + H+ (R01775, EC 1.1.1.3). Catalysed by homoserine dehydrogenase: hom.
Step 4: L-Homoserine => O-Phospho-L-homoserine. ATP + L-Homoserine <=> ADP + O-Phospho-L-homoserine (R01771, EC 2.7.1.39). Catalysed by homoserine kinase: thrB (NCTC12421_00898).
Step 5: O-Phospho-L-homoserine => L-Threonine. O-Phospho-L-homoserine + H2O <=> L-Threonine + Orthophosphate (R01466, EC 4.2.3.1). Catalysed by threonine synthase: thrC (NCTC12421_00897).

[Reaction sequence 6]
Step 1: L-Glutamate => N-Acetyl-L-glutamate. Acetyl-CoA + L-Glutamate <=> CoA + N-Acetyl-L-glutamate (R00259, EC 2.3.1.1). Catalysed by glutamate N-acetyltransferase / amino-acid N-acetyltransferase: argJ (NCTC12421_01189).
Step 2: N-Acetyl-L-glutamate => N-Acetyl-L-glutamate 5-phosphate. ATP + N-Acetyl-L-glutamate <=> ADP + N-Acetyl-L-glutamate 5-phosphate (R02649, EC 2.7.2.8). Catalysed by acetylglutamate kinase: argB (NCTC12421_01190).
Step 3: N-Acetyl-L-glutamate 5-phosphate => N-Acetyl-L-glutamate 5-semialdehyde. N-Acetyl-L-glutamate 5-semialdehyde + Orthophosphate + NADP+ <=> N-Acetyl-L-glutamate 5-phosphate + NADPH + H+ (R03443, EC 1.2.1.38). Catalysed by N-acetyl-gamma-glutamyl-phosphate reductase: argC (NCTC12421_01188).
Step 4: N-Acetyl-L-glutamate 5-semialdehyde => N-Acetylornithine. N-Acetylornithine + 2-Oxoglutarate <=> N-Acetyl-L-glutamate 5-semialdehyde + L-Glutamate (R02283, EC 2.6.1.11). Catalysed by acetylornithine/N-succinyldiaminopimelate aminotransferase: argD (NCTC12421_01187).
Step 5: N-Acetylornithine => L-Ornithine. N-Acetylornithine + L-Glutamate <=> L-Ornithine + N-Acetyl-L-glutamate (R02282, EC 2.3.1.35). Catalysed by glutamate N-acetyltransferase / amino-acid N-acetyltransferase: argJ.

[Reaction sequence 7]
Step 1: Oxaloacetate + Acetyl-CoA => Citrate. Citrate + CoA <=> Acetyl-CoA + H2O + Oxaloacetate (R00351, EC 2.3.3.1, 2.3.3.5). Catalysed by citrate synthase: prpC (NCTC12421_02176).
Step 2: Citrate => Isocitrate. Citrate <=> cis-Aconitate + H2O (R01325, EC 4.2.1.3). Catalysed by aconitate hydratase: acnA (NCTC12421_02177). Then: Isocitrate <=> cis-Aconitate + H2O (R01900, EC 4.2.1.3). Catalysed by aconitate hydratase: acnA. Alternatively: Citrate <=> Isocitrate (R01324, EC 4.2.1.3). Catalysed by aconitate hydratase: acnA.
Step 3: Isocitrate => 2-Oxoglutarate. Isocitrate + NADP+ <=> Oxalosuccinate + NADPH + H+ (R01899, EC 1.1.1.42). Catalysed by isocitrate dehydrogenase: icd (NCTC12421_02178). Then: Oxalosuccinate <=> 2-Oxoglutarate + CO2 (R00268, EC 1.1.1.42). Catalysed by isocitrate dehydrogenase: icd. Alternatively: Isocitrate + NADP+ <=> 2-Oxoglutarate + CO2 + NADPH + H+ (R00267, EC 1.1.1.42). Catalysed by isocitrate dehydrogenase: icd.

[Reaction sequence 8]
Step 1: L-Glutamate => L-Glutamyl 5-phosphate. ATP + L-Glutamate <=> ADP + L-Glutamyl 5-phosphate (R00239, EC 2.7.2.11). Catalysed by glutamate 5-kinase: proB (NCTC12421_00052).
Step 2: L-Glutamyl 5-phosphate => L-Glutamate 5-semialdehyde. L-Glutamate 5-semialdehyde + Orthophosphate + NADP+ <=> L-Glutamyl 5-phosphate + NADPH + H+ (R03313, EC 1.2.1.41). Catalysed by glutamate-5-semialdehyde dehydrogenase: proA (NCTC12421_00051).
Step 3: L-Glutamate 5-semialdehyde => (S)-1-Pyrroline-5-carboxylate. L-Glutamate 5-semialdehyde <=> (S)-1-Pyrroline-5-carboxylate + H2O (R03314). Non-enzymatic.
Step 4: (S)-1-Pyrroline-5-carboxylate => L-Proline. L-Proline + NADP+ <=> (S)-1-Pyrroline-5-carboxylate + NADPH + H+ (R01251, EC 1.5.1.2). Catalysed by pyrroline-5-carboxylate reductase: proC (NCTC12421_01120).

[Reaction sequence 9]
Step 1: Carbamoyl phosphate + L-Ornithine => L-Citrulline. Carbamoyl phosphate + L-Ornithine <=> Orthophosphate + L-Citrulline (R01398, EC 2.1.3.3). Catalysed by ornithine carbamoyltransferase: arcB (NCTC12421_00654).
Step 2: L-Citrulline + L-Aspartate => N-(L-Arginino)succinate. ATP + L-Citrulline + L-Aspartate <=> AMP + Diphosphate + N-(L-Arginino)succinate (R01954, EC 6.3.4.5). Catalysed by argininosuccinate synthase: argG (NCTC12421_02406).
Step 3: N-(L-Arginino)succinate => L-Arginine + Fumarate. N-(L-Arginino)succinate <=> Fumarate + L-Arginine (R01086, EC 4.3.2.1). Catalysed by argininosuccinate lyase: argH (NCTC12421_02407).

[Reaction sequence 10]
Step 1: L-Serine => O-Acetyl-L-serine. L-Serine + Acetyl-CoA <=> O-Acetyl-L-serine + CoA (R00586, EC 2.3.1.30). Catalysed by serine O-acetyltransferase: cysE (NCTC12421_00062).
Step 2: O-Acetyl-L-serine + Hydrogen sulfide => L-Cysteine. O-Acetyl-L-serine + Hydrogen sulfide <=> L-Cysteine + Acetate (R00897, EC 2.5.1.47). Catalysed by cysteine synthase: cysK (NCTC12421_01207).

[Reaction sequence 11 (genes listed for only part of it)]
Step 1: L-Aspartate => 4-Phospho-L-aspartate. Reaction R00480 (thrA), as in step 1 of reaction sequence 5.
Step 2: 4-Phospho-L-aspartate => L-Aspartate 4-semialdehyde. Reaction R02291 (asd), as in step 2 of reaction sequence 5.
Step 3: L-Aspartate 4-semialdehyde => (2S,4S)-4-Hydroxy-2,3,4,5-tetrahydrodipicolinate. L-Aspartate 4-semialdehyde + Pyruvate <=> (2S,4S)-4-Hydroxy-2,3,4,5-tetrahydrodipicolinate + H2O (R10147, EC 4.3.3.7). Catalysed by 4-hydroxy-tetrahydrodipicolinate synthase: dapA_1 (NCTC12421_01708).
Step 4: (2S,4S)-4-Hydroxy-2,3,4,5-tetrahydrodipicolinate => 2,3,4,5-Tetrahydrodipicolinate. 2,3,4,5-Tetrahydrodipicolinate + NAD+ + H2O <=> (2S,4S)-4-Hydroxy-2,3,4,5-tetrahydrodipicolinate + NADH + H+ (R04198, EC 1.17.1.8). Catalysed by 4-hydroxy-tetrahydrodipicolinate reductase: dapB (NCTC12421_01707). Alternatively: 2,3,4,5-Tetrahydrodipicolinate + NADP+ + H2O <=> (2S,4S)-4-Hydroxy-2,3,4,5-tetrahydrodipicolinate + NADPH + H+ (R04199, EC 1.17.1.8). Catalysed by 4-hydroxy-tetrahydrodipicolinate reductase: dapB.
Step 5: 2,3,4,5-Tetrahydrodipicolinate => N-Succinyl-2-L-amino-6-oxoheptanedioate. Succinyl-CoA + 2,3,4,5-Tetrahydrodipicolinate + H2O <=> CoA + N-Succinyl-2-L-amino-6-oxoheptanedioate (R04365, EC 2.3.1.117). Catalysed by 2,3,4,5-tetrahydropyridine-2,6-dicarboxylate N-succinyltransferase: dapH (NCTC12421_01706).
Step 6: N-Succinyl-2-L-amino-6-oxoheptanedioate => N-Succinyl-LL-2,6-diaminoheptanedioate. N-Succinyl-LL-2,6-diaminoheptanedioate + 2-Oxoglutarate <=> N-Succinyl-2-L-amino-6-oxoheptanedioate + L-Glutamate (R04475, EC 2.6.1.17). Catalysed by acetylornithine/N-succinyldiaminopimelate aminotransferase: argD.
Step 7: N-Succinyl-LL-2,6-diaminoheptanedioate => LL-2,6-Diaminoheptanedioate. Reaction R02734. No gene is listed for this step.
Step 8: LL-2,6-Diaminoheptanedioate <=> meso-2,6-Diaminoheptanedioate (R02735, EC 5.1.1.7). Catalysed by diaminopimelate epimerase: dapF (NCTC12421_01711).
Step 9: meso-2,6-Diaminoheptanedioate => L-Lysine. meso-2,6-Diaminoheptanedioate <=> L-Lysine + CO2 (R00451, EC 4.1.1.20). Catalysed by diaminopimelate decarboxylase: lysA_2 (NCTC12421_01710).

[Reaction sequence 12 (genes listed for only part of it)]
Step 1: L-Aspartate => 4-Phospho-L-aspartate. Reaction R00480 (thrA), as in step 1 of reaction sequence 5.
Step 2: 4-Phospho-L-aspartate => L-Aspartate 4-semialdehyde. Reaction R02291 (asd), as in step 2 of reaction sequence 5.
Step 3: L-Aspartate 4-semialdehyde => L-Homoserine. Reaction R01773 (hom), as in step 3 of reaction sequence 5. Alternatively: Reaction R01775 (hom), as in step 3 of reaction sequence 5.
Step 4: L-Homoserine => O-Succinyl-L-homoserine. Succinyl-CoA + L-Homoserine <=> CoA + O-Succinyl-L-homoserine (R01777, EC 2.3.1.46). Catalysed by homoserine O-succinyltransferase/O-acetyltransferase: metA (NCTC12421_00899).
Step 5: O-Succinyl-L-homoserine => L-Cystathionine. O-Succinyl-L-homoserine + L-Cysteine <=> L-Cystathionine + Succinate (R03260, EC 2.5.1.48). Catalysed by cystathionine gamma-synthase: metI (NCTC12421_00450).
Step 6: From the product of step 3: L-Homoserine => O-Phospho-L-homoserine. Reaction R01771 (thrB), as in step 4 of reaction sequence 5.
Step 7: O-Phospho-L-homoserine => L-Cystathionine. Reaction R13363. No gene is listed for this step.
Step 8: L-Cystathionine => L-Homocysteine. L-Cystathionine + H2O <=> L-Homocysteine + Ammonia + Pyruvate (R01286, EC 4.4.1.13). Catalysed by cysteine-S-conjugate beta-lyase: patB (NCTC12421_00449).
Step 9: L-Homocysteine => L-Methionine. Reaction R00946 or R04405. No gene is listed for this step.

[Reaction sequence 13 (genes listed for only part of it)]
Step 1: Phosphoenolpyruvate + D-Erythrose 4-phosphate => 2-Dehydro-3-deoxy-D-arabino-heptonate 7-phosphate. Phosphoenolpyruvate + D-Erythrose 4-phosphate + H2O <=> 2-Dehydro-3-deoxy-D-arabino-heptonate 7-phosphate + Orthophosphate (R01826, EC 2.5.1.54). Catalysed by 3-deoxy-7-phosphoheptulonate synthase: aroF_1 (NCTC12421_00486); 3-deoxy-7-phosphoheptulonate synthase: aroF_2 (NCTC12421_01271).
Step 2: 2-Dehydro-3-deoxy-D-arabino-heptonate 7-phosphate => 3-Dehydroquinate. 2-Dehydro-3-deoxy-D-arabino-heptonate 7-phosphate <=> 3-Dehydroquinate + Orthophosphate (R03083, EC 4.2.3.4). Catalysed by 3-dehydroquinate synthase: aroB (NCTC12421_01270).
Step 3: 3-Dehydroquinate => 3-Dehydroshikimate. 3-Dehydroquinate <=> 3-Dehydroshikimate + H2O (R03084, EC 4.2.1.10). Catalysed by 3-dehydroquinate dehydratase I: aroD (NCTC12421_01619).
Step 4: 3-Dehydroshikimate => Shikimate. Reaction R02413. No gene is listed for this step.
Step 5: Shikimate => Shikimate 3-phosphate. Reaction R02412. No gene is listed for this step.
Step 6: Shikimate 3-phosphate => 5-O-(1-Carboxyvinyl)-3-phosphoshikimate. Phosphoenolpyruvate + Shikimate 3-phosphate <=> Orthophosphate + 5-O-(1-Carboxyvinyl)-3-phosphoshikimate (R03460, EC 2.5.1.19). Catalysed by 3-phosphoshikimate 1-carboxyvinyltransferase: aroA (NCTC12421_01267).
Step 7: 5-O-(1-Carboxyvinyl)-3-phosphoshikimate => Chorismate. 5-O-(1-Carboxyvinyl)-3-phosphoshikimate <=> Chorismate + Orthophosphate (R01714, EC 4.2.3.5). Catalysed by chorismate synthase: aroC (NCTC12421_01269).

[Reaction sequence 14 (genes listed for only part of it)]
Step 1: D-Fructose 6-phosphate + D-Glyceraldehyde 3-phosphate <=> D-Erythrose 4-phosphate + D-Xylulose 5-phosphate (R01067, EC 2.2.1.1). Catalysed by transketolase: tkt (NCTC12421_01206).
Step 2: D-Erythrose 4-phosphate + D-Fructose 6-phosphate <=> Sedoheptulose 7-phosphate + D-Glyceraldehyde 3-phosphate. Reaction R08575. No gene is listed for this step.
Step 3: Sedoheptulose 7-phosphate + D-Glyceraldehyde 3-phosphate <=> D-Ribose 5-phosphate + D-Xylulose 5-phosphate (R01641, EC 2.2.1.1). Catalysed by transketolase: tkt.
Step 4: D-Xylulose 5-phosphate <=> D-Ribulose 5-phosphate. D-Ribulose 5-phosphate <=> D-Xylulose 5-phosphate (R01529, EC 5.1.3.1). Catalysed by ribulose-phosphate 3-epimerase: rpe (NCTC12421_02430).
Step 5: D-Ribulose 5-phosphate <=> D-Ribose 5-phosphate. D-Ribose 5-phosphate <=> D-Ribulose 5-phosphate (R01056, EC 5.3.1.6). Catalysed by ribose 5-phosphate isomerase A: rpiA (NCTC12421_00242).

[Reaction sequence 15 (genes listed for only part of it)]
Step 1: D-Ribulose 5-phosphate + Formaldehyde <=> D-arabino-Hex-3-ulose 6-phosphate. Reaction R05338. No gene is listed for this step.
Step 2: D-arabino-Hex-3-ulose 6-phosphate <=> D-Fructose 6-phosphate (R05339, EC 5.3.1.27). Catalysed by 6-phospho-3-hexuloisomerase: hxlB (NCTC12421_00422).
Step 3: D-Fructose 6-phosphate <=> D-Fructose 1,6-bisphosphate. ATP + D-Fructose 6-phosphate <=> ADP + D-Fructose 1,6-bisphosphate (R00756, EC 2.7.1.11). Catalysed by 6-phosphofructokinase 1: pfkA (NCTC12421_01602).
Step 4: D-Fructose 1,6-bisphosphate <=> D-Glyceraldehyde 3-phosphate. D-Fructose 1,6-bisphosphate <=> Glycerone phosphate + D-Glyceraldehyde 3-phosphate (R01068, EC 4.1.2.13). Catalysed by fructose-bisphosphate aldolase, class II: fba (NCTC12421_00725).

[Reaction sequence 16 (genes listed for only part of it)]
Step 1: Pyruvate => (R)-2-Methylmalate. Reaction R07399. No gene is listed for this step.
Step 2: (R)-2-Methylmalate => 2-Methylmaleate. (R)-2-Methylmalate <=> 2-Methylmaleate + H2O (R03896, EC 4.2.1.35). Catalysed by 3-isopropylmalate/(R)-2-methylmalate dehydratase large subunit: leuC (NCTC12421_01779); 3-isopropylmalate/(R)-2-methylmalate dehydratase small subunit: leuD (NCTC12421_01778).
Step 3: 2-Methylmaleate => D-erythro-3-Methylmalate. 2-Methylmaleate + H2O <=> D-erythro-3-Methylmalate (R03898, EC 4.2.1.35). Catalysed by 3-isopropylmalate/(R)-2-methylmalate dehydratase large subunit: leuC; 3-isopropylmalate/(R)-2-methylmalate dehydratase small subunit: leuD.
Step 4: D-erythro-3-Methylmalate => 2-Oxobutanoate. 2-Oxobutanoate + CO2 + NADH + H+ <=> D-erythro-3-Methylmalate + NAD+ (R00994, EC 1.1.1.85). Catalysed by 3-isopropylmalate dehydrogenase: leuB_1 (NCTC12421_01780).

[Reaction sequence 17 (genes listed for only part of it)]
Step 1: 3-Phospho-D-glycerate <=> 3-Phosphonooxypyruvate. 3-Phospho-D-glycerate + NAD+ <=> 3-Phosphonooxypyruvate + NADH + H+ (R01513, EC 1.1.1.95). Catalysed by D-3-phosphoglycerate dehydrogenase / 2-oxoglutarate reductase: serA (NCTC12421_01726).
Step 2: 3-Phosphonooxypyruvate <=> O-Phospho-L-serine. O-Phospho-L-serine + 2-Oxoglutarate <=> 3-Phosphonooxypyruvate + L-Glutamate (R04173, EC 2.6.1.52). Catalysed by phosphoserine aminotransferase: serC (NCTC12421_01727).
Step 3: O-Phospho-L-serine => L-Serine. Reaction R00582. No gene is listed for this step.

[Further reactions]
* N-Acetyl-L-2-amino-6-oxopimelate => N6-Acetyl-LL-2,6-diaminoheptanedioate. N6-Acetyl-LL-2,6-diaminoheptanedioate + 2-Oxoglutarate <=> N-Acetyl-L-2-amino-6-oxopimelate + L-Glutamate (R04467, EC 2.6.1.-). Catalysed by aminotransferase: patA (NCTC12421_01691).
* L-Threonine => 2-Oxobutanoate. L-Threonine <=> 2-Oxobutanoate + Ammonia (R00996, EC 4.3.1.19). Catalysed by threonine dehydratase: ilvA (NCTC12421_01538).
* S-Adenosyl-L-homocysteine => S-Ribosyl-L-homocysteine. S-Adenosyl-L-homocysteine + H2O <=> S-Ribosyl-L-homocysteine + Adenine (R00194, EC 3.2.2.9). Catalysed by adenosylhomocysteine nucleosidase: mtnN (NCTC12421_01923).
* S-Ribosyl-L-homocysteine => L-Homocysteine. S-Ribosyl-L-homocysteine <=> (S)-4,5-Dihydroxypentane-2,3-dione + L-Homocysteine (R01291, EC 4.4.1.21). Catalysed by S-ribosylhomocysteine lyase: luxS (NCTC12421_01716).
* Prephenate => Phenylpyruvate. Prephenate <=> Phenylpyruvate + H2O + CO2 (R01373, EC 4.2.1.51). Catalysed by prephenate dehydratase: pheA (NCTC12421_01266).
* Phenylpyruvate => L-Phenylalanine. L-Phenylalanine + 2-Oxoglutarate <=> Phenylpyruvate + L-Glutamate (R00694, EC 2.6.1.9). Catalysed by histidinol-phosphate aminotransferase: hisC.
* Prephenate => 3-(4-Hydroxyphenyl)pyruvate. Prephenate + NAD+ <=> 3-(4-Hydroxyphenyl)pyruvate + CO2 + NADH + H+ (R01728, EC 1.3.1.12). Catalysed by prephenate dehydrogenase: tyrC (NCTC12421_01268).
* 3-(4-Hydroxyphenyl)pyruvate => L-Tyrosine. L-Tyrosine + 2-Oxoglutarate <=> 3-(4-Hydroxyphenyl)pyruvate + L-Glutamate (R00734, EC 2.6.1.9). Catalysed by histidinol-phosphate aminotransferase: hisC.
* L-Arogenate => L-Phenylalanine. L-Arogenate <=> L-Phenylalanine + H2O + CO2 (R00691, EC 4.2.1.51). Catalysed by prephenate dehydratase: pheA.
* D-Ribose 5-phosphate => 5-Phospho-alpha-D-ribose 1-diphosphate. ATP + D-Ribose 5-phosphate <=> AMP + 5-Phospho-alpha-D-ribose 1-diphosphate (R01049, EC 2.7.6.1). Catalysed by ribose-phosphate pyrophosphokinase: prs2 (NCTC12421_01920), prsA4 (NCTC12421_02291).
* Pyruvate => Oxaloacetate. ATP + Pyruvate + HCO3- <=> ADP + Orthophosphate + Oxaloacetate (R00344, EC 6.4.1.1). Catalysed by pyruvate carboxylase: cfiB (NCTC12421_01154).
* 3-Methyl-2-oxobutanoic acid => alpha-Isopropylmalate. alpha-Isopropylmalate + CoA <=> Acetyl-CoA + 3-Methyl-2-oxobutanoic acid + H2O (R01213, EC 2.3.3.13). Catalysed by 2-isopropylmalate synthase: leuA (NCTC12421_01782).
* alpha-Isopropylmalate => (2R,3S)-3-Isopropylmalate. (2R,3S)-3-Isopropylmalate <=> alpha-Isopropylmalate (R10170, EC 4.2.1.33). Catalysed by 3-isopropylmalate/(R)-2-methylmalate dehydratase large subunit: leuC; 3-isopropylmalate/(R)-2-methylmalate dehydratase small subunit: leuD.
* (2R,3S)-3-Isopropylmalate => 4-Methyl-2-oxopentanoate. (2R,3S)-3-Isopropylmalate + NAD+ <=> 4-Methyl-2-oxopentanoate + CO2 + NADH + H+ (R10052, EC 1.1.1.85). Catalysed by 3-isopropylmalate dehydrogenase: leuB_1.
* L-Aspartate => L-Asparagine. ATP + L-Aspartate + L-Glutamine + H2O <=> AMP + Diphosphate + L-Asparagine + L-Glutamate (R00578, EC 6.3.5.4). Catalysed by asparagine synthase (glutamine-hydrolysing): asnB (NCTC12421_00616).
* L-Glutamate => L-Glutamine. ATP + L-Glutamate + Ammonia <=> ADP + Orthophosphate + L-Glutamine (R00253, EC 6.3.1.2). Catalysed by glutamine synthetase: glnA_1 (NCTC12421_00722).
* L-Glutamine => L-Glutamate. 2 L-Glutamate + NADP+ <=> L-Glutamine + 2-Oxoglutarate + NADPH + H+ (R00114, EC 1.4.1.13). Catalysed by glutamate synthase (NADPH) large chain: gltB (NCTC12421_01737); glutamate synthase (NADPH) small chain: gltD (NCTC12421_01736).
* L-Threonine <=> Glycine. L-Threonine <=> Glycine + Acetaldehyde (R00751, EC 4.1.2.48). Catalysed by threonine aldolase: ltaE (NCTC12421_01261).
* Glycine <=> L-Serine. 5,10-Methylenetetrahydrofolate + Glycine + H2O <=> Tetrahydrofolate + L-Serine (R00945, EC 2.1.2.1). Catalysed by glycine hydroxymethyltransferase: glyA (NCTC12421_02080).
* L-Serine => Pyruvate. L-Serine <=> Pyruvate + Ammonia (R00220, EC 4.3.1.17, 4.3.1.19). Catalysed by L-serine dehydratase: sdhA (NCTC12421_01191), sdhB (NCTC12421_01192); threonine dehydratase: ilvA.
* 2-Oxoglutarate <=> L-Glutamate. L-Alanine + 2-Oxoglutarate <=> Pyruvate + L-Glutamate (R00258, EC 2.6.1.2). Catalysed by alanine-synthesizing transaminase: NCTC12421_01116.
* (S)-1-Pyrroline-5-carboxylate => L-Proline. L-Proline + NAD+ <=> (S)-1-Pyrroline-5-carboxylate + NADH + H+ (R01248, EC 1.5.1.2). Catalysed by pyrroline-5-carboxylate reductase: proC.
* O-Phospho-L-serine => L-Cysteine. O-Phospho-L-serine + Hydrogen sulfide <=> L-Cysteine + Orthophosphate (R07274, EC 2.5.1.47). Catalysed by cysteine synthase: cysK.
* L-Histidinol => L-Histidine. L-Histidinol + 2 NAD+ + H2O <=> L-Histidine + 2 NADH + 2 H+ (R01158, EC 1.1.1.23). Catalysed by histidinol dehydrogenase: hisD.
* L-Leucine <=> 4-Methyl-2-oxopentanoate. L-Leucine + 2-Oxoglutarate <=> 4-Methyl-2-oxopentanoate + L-Glutamate (R01090, EC 2.6.1.42). Catalysed by branched-chain amino acid aminotransferase: ilvE.

Name of this pathway: Biosynthesis of amino acids - Enterococcus cecorum
KEGG pathway ecec01230
Class: Pathway map

[Modules complete in this genome]
* Valine/isoleucine biosynthesis, pyruvate => valine / 2-oxobutanoate => isoleucine (M00019)
* Cysteine biosynthesis, serine => cysteine (M00021)
* Tryptophan biosynthesis, chorismate => tryptophan (M00023)
* Histidine biosynthesis, PRPP => histidine (M00026)
* Ornithine biosynthesis, glutamate => ornithine (M00028)
* Citrate cycle, first carbon oxidation, oxaloacetate => 2-oxoglutarate (M00010)
* Glycolysis, core module involving three-carbon compounds (M00002)
* PRPP biosynthesis, ribose-5P => PRPP (M00005)
* Proline biosynthesis, glutamate => proline (M00015)
* Threonine biosynthesis, aspartate => homoserine => threonine (M00018)
* Isoleucine biosynthesis, threonine => 2-oxobutanoate => isoleucine (M00570)
* Leucine biosynthesis, 2-oxoisovalerate => 2-oxoisocaproate (M00432)
* Arginine biosynthesis, ornithine => arginine (M00844)
